L-Ndelta-acetylornithine biosynthesis in an organism or community that the file does not name
Subsystem of BPE_RA11 (Devlin-Moyer/macaw), a genome-scale metabolic model of an organism or community that the file does not name. It holds 4 reactions and 5 genes.

- L-arginine + H2O <=> L-ornithine + urea in the system. arginase (EC 3.5.3.1), encoded by BP0538.
- 2-oxoglutarate + L-ornithine <=> L-glutamate + L-glutamate-5-semialdehyde in the system. ornithine aminotransferase;ornithine delta-aminotransferase;ornithine-delta-aminotransferase;ornithine delta-transaminase (EC 2.6.1.13), encoded by BP0539 or BP3539.
- ATP + L-glutamate => ADP + gamma-L-glutamyl 5-phosphate in the system. glutamate 5-kinase;gamma-glutamyl kinase (EC 2.7.2.11), encoded by BP0746.
- gamma-L-glutamyl 5-phosphate + NADPH + H+ => L-glutamate-5-semialdehyde + NADP+ + phosphate in the system. glutamate-5-semialdehyde dehydrogenase;gamma-glutamyl phosphate reductase (EC 1.2.1.41), encoded by BP2041.